A KEGG organism pathway
Organism: Haemophilus influenzae 477 (Prokaryotes > Bacteria > other Gammaproteobacteria > Haemophilus)
The steps and any description are KEGG's general ones. This genome's genes are matched to them by orthology.

Reaction sequence 1
Step 1: Phosphoenolpyruvate + CO2 => Oxaloacetate. Orthophosphate + Oxaloacetate <=> H2O + Phosphoenolpyruvate + CO2 (R00345, EC 4.1.1.31). Catalysed by phosphoenolpyruvate carboxylase: ppc (NTHI477_00509).
Step 2: Oxaloacetate => (S)-Malate. (S)-Malate + NAD+ <=> Oxaloacetate + NADH + H+ (R00342, EC 1.1.1.37). Catalysed by malate dehydrogenase: mdh (NTHI477_00528).

Reaction sequence 2 (genes listed for only part of it)
Step 1: CO2 + D-Ribulose 1,5-bisphosphate => 3-Phospho-D-glycerate. Reaction R00024. No gene is listed for this step.
Step 2: 3-Phospho-D-glycerate => 3-Phospho-D-glyceroyl phosphate. ATP + 3-Phospho-D-glycerate <=> ADP + 3-Phospho-D-glyceroyl phosphate (R01512, EC 2.7.2.3). Catalysed by phosphoglycerate kinase: pgk (NTHI477_01634).
Step 3: 3-Phospho-D-glyceroyl phosphate => D-Glyceraldehyde 3-phosphate. D-Glyceraldehyde 3-phosphate + Orthophosphate + NAD+ <=> 3-Phospho-D-glyceroyl phosphate + NADH + H+ (R01061, EC 1.2.1.12). Catalysed by glyceraldehyde 3-phosphate dehydrogenase (phosphorylating): gapA (NTHI477_01028).
Step 4: D-Glyceraldehyde 3-phosphate <=> Glycerone phosphate (R01015, EC 5.3.1.1). Catalysed by triosephosphate isomerase (TIM): tpiA (NTHI477_01776).
Step 5: D-Glyceraldehyde 3-phosphate + Glycerone phosphate => D-Fructose 1,6-bisphosphate. D-Fructose 1,6-bisphosphate <=> Glycerone phosphate + D-Glyceraldehyde 3-phosphate (R01068, EC 4.1.2.13). Catalysed by fructose-bisphosphate aldolase, class II: fbaA (NTHI477_01633).
Step 6: D-Fructose 1,6-bisphosphate => D-Fructose 6-phosphate. D-Fructose 1,6-bisphosphate + H2O <=> D-Fructose 6-phosphate + Orthophosphate (R00762, EC 3.1.3.11). Catalysed by fructose-1,6-bisphosphatase II: glpX (NTHI477_01765); fructose-1,6-bisphosphatase I: fbp (NTHI477_00518).
Step 7: D-Fructose 6-phosphate + D-Glyceraldehyde 3-phosphate <=> D-Erythrose 4-phosphate + D-Xylulose 5-phosphate (R01067, EC 2.2.1.1). Catalysed by transketolase: tktA (NTHI477_00698).
Step 8: D-Erythrose 4-phosphate + Glycerone phosphate => Sedoheptulose 1,7-bisphosphate. Sedoheptulose 1,7-bisphosphate <=> Glycerone phosphate + D-Erythrose 4-phosphate (R01829, EC 4.1.2.13). Catalysed by fructose-bisphosphate aldolase, class II: fbaA.
Step 9: From the product of step 7: D-Erythrose 4-phosphate + D-Fructose 6-phosphate => Sedoheptulose 7-phosphate + D-Glyceraldehyde 3-phosphate. Sedoheptulose 7-phosphate + D-Glyceraldehyde 3-phosphate <=> D-Erythrose 4-phosphate + D-Fructose 6-phosphate (R08575, EC 2.2.1.2). Catalysed by transaldolase: talB (NTHI477_00610).
Step 10: From the product of step 8: Sedoheptulose 1,7-bisphosphate => Sedoheptulose 7-phosphate. Reaction R01845. No gene is listed for this step.
Step 11: Sedoheptulose 7-phosphate + D-Glyceraldehyde 3-phosphate <=> D-Ribose 5-phosphate + D-Xylulose 5-phosphate (R01641, EC 2.2.1.1). Catalysed by transketolase: tktA.
Step 12: D-Ribose 5-phosphate <=> D-Ribulose 5-phosphate (R01056, EC 5.3.1.6). Catalysed by ribose 5-phosphate isomerase A: rpiA (NTHI477_01579).
Step 13: From the product of step 11: D-Xylulose 5-phosphate => D-Ribulose 5-phosphate. D-Ribulose 5-phosphate <=> D-Xylulose 5-phosphate (R01529, EC 5.1.3.1). Catalysed by ribulose-phosphate 3-epimerase: rpe (NTHI477_01676).
Step 14: D-Ribulose 5-phosphate => D-Ribulose 1,5-bisphosphate. Reaction R01523. No gene is listed for this step.

Further reactions
Oxaloacetate => Phosphoenolpyruvate. ATP + Oxaloacetate <=> ADP + Phosphoenolpyruvate + CO2 (R00341, EC 4.1.1.49). Catalysed by phosphoenolpyruvate carboxykinase (ATP): pckA (NTHI477_00895).
(S)-Malate <=> Pyruvate + CO2. (S)-Malate + NADP+ <=> Pyruvate + CO2 + NADPH + H+ (R00216, EC 1.1.1.40). Catalysed by malate dehydrogenase (oxaloacetate-decarboxylating)(NADP+): maeB (NTHI477_00407).

This pathway is Carbon fixation in photosynthetic organisms - Haemophilus influenzae 477.
KEGG pathway hiw00710
Class: Metabolism > Energy metabolism

Modules complete in this genome
CAM (Crassulacean acid metabolism), dark (M00168)
